AGORA2 Klebsiella pneumoniae UHKPC09: Cell wall biosynthesis
Organism: Klebsiella pneumoniae UHKPC09
42 reactions and 41 genes.
Reactions are grouped by the subsystem they have in other AGORA2 strains.

1. R07384 (CDPEAS)
   CMP + 2 H+ + Plasmenylethanolamine <-> 1-Alkenyl-2-acylglycerol + CDP-ethanolamine(1-)  (cytoplasm)
   Genes: HK31_RS22560 or WP_002888562.1

2. Ethanolamine ammonia-lyase (ETHAAL), EC 4.3.1.7
   Ethanolamine -> Acetaldehyde + Ammonium  (cytoplasm)
   Genes: HK31_RS24985 or HK31_RS17190 or HK31_RS17185 or HK31_RS24980 or HK31_RS01310 or WP_004150804.1

3. Ethanolamine phosphorylase (ETHAP), EC 4.99.1.-
   Ethanolamine + phosphate -> (2-Aminoethyl)phosphonate + Hydrogen peroxide  (cytoplasm)
   Genes: HK31_RS23005 or HK31_RS03085 or HK31_RS02755

4. glucosamine-1-phosphate N-acetyltransferase (G1PACT), EC 2.3.1.157
   Acetyl-CoA + D-Glucosamine 1-phosphate -> N-Acetyl-D-glucosamine 1-phosphate + CoA + H+  (cytoplasm)
   Genes: 1284810.3.423_5_4.peg

5. glutamine synthetase (uaaAgld) (GLNSP1), EC 6.3.1.2
   ATP + Ammonium + Undecaprenyl-diphospho-N-acetylmuramoyl-(N-acetylglucosamine)-L-alanyl-D-glutamyl-L-lysyl-D-alanyl-D-alanine -> ADP + H+ + phosphate + Undecaprenyl-diphospho-N-acetylmuramoyl-(N-acetylglucosamine)-L-alanyl-D-glutaminyl-L-lysyl-D-alanyl-D-alanine  (cytoplasm)
   Genes: HK31_RS10070

6. Hexadecanoyl(palmitoyl)-glycerol-3-phosphate O-acyltransferase (HDG3PACT)
   Glycerol 3-phosphate + fa6coa,Iso-C16:0 CoA Isohexadecanoyl-CoA <-> 1-hexadecanoyl-sn-glycerol 3-phosphate + CoA  (cytoplasm)
   Genes: WP_002916866.1 or HK31_RS09975 or (HK31_RS00615 and HK31_RS0128110)

7. phosphoglucosamine mutase (PGAMT), EC 5.4.2.10
   D-Glucosamine 1-phosphate <-> D-Glucosamine 6-phosphate  (cytoplasm)
   Genes: 1284810.3.2482_3.peg

8. Stearoyl-glycerol-3-phosphate O-acyltransferase (SGAT)
   Glycerol 3-phosphate + Stearoyl-CoA (n-C18:0CoA) -> 1-octadecanoyl-sn-glycerol 3-phosphate + CoA  (cytoplasm)
   Genes: HK31_RS09975 or WP_002916866.1 or (HK31_RS00615 and HK31_RS0128110)

9. Tetradecanoyl-CoA(myristoyl)-glycerol-3-phosphate O-acyltransferase (TDG3PACT)
   Glycerol 3-phosphate + Tetradecanoyl-CoA (n-C14:0CoA) <-> 1-tetradecanoyl-sn-glycerol 3-phosphate + CoA  (cytoplasm)
   Genes: WP_002916866.1 or HK31_RS09975 or (HK31_RS00615 and HK31_RS0128110)

10. dTDP-4-amino-4,6-dideoxy-D-glucose transaminase (TDPAGTA), EC 2.6.1.59
   dTDP-4-dehydro-6-deoxy-alpha-D-glucose(2-) + L-glutamate -> 2-Oxoglutarate + dTDP-4-amino-4,6-dideoxy-D-galactose  (cytoplasm)
   Genes: HK31_RS12390

11. dTDP-4-amino-4,6-dideoxy-D-glucose acetyltransferase (TDPADGAT), EC 2.3.1.210
   Acetyl-CoA + dTDP-4-amino-4,6-dideoxy-D-galactose -> CoA + dTDP-4-acetamido-4,6-dideoxy-D-galactose + H+  (cytoplasm)
   Genes: HK31_RS12385

12. DTDP-4-Dehydrorhamnose 3, 5-Epimerase (TDPDRE), EC 5.1.3.13
   dTDP-4-dehydro-6-deoxy-alpha-D-glucose(2-) -> dTDP-4-dehydro-6-deoxy-L-mannose(2-)  (cytoplasm)

13. myristoyl-lipoteichoic acid synthesis (n=24), linked, N-acetylglucosamine substituted (TECA5S140), EC 2.7.8.-
   Myristoyllipoteichoic acid (n=24), linked, unsubstituted + 24 UDP-N-acetyl-alpha-D-glucosamine(2-) <-> 24 H+ + Myristoyllipoteichoic acid (n=24), linked, N-acetyl-D-glucosamine + 24 UDP  (cytoplasm)
   Genes: HK31_RS12355 or HK31_RS15290

14. palmitoyl-lipoteichoic acid synthesis (n=24), linked, N-acetylglucosamine substituted (TECA5S160), EC 2.7.8.-
   Palmitoyllipoteichoic acid (n=24), linked, unsubstituted + 24 UDP-N-acetyl-alpha-D-glucosamine(2-) <-> 24 H+ + Palmitoyllipoteichoic acid (n=24), linked, N-acetyl-D-glucosamine + 24 UDP  (cytoplasm)
   Genes: HK31_RS15290 or HK31_RS12355

15. stearoyl-lipoteichoic acid synthesis (n=24), linked, N-acetylglucosamine substituted (TECA5S180), EC 2.7.8.-
   Stearoyllipoteichoic acid (n=24), linked, unsubstituted + 24 UDP-N-acetyl-alpha-D-glucosamine(2-) <-> 24 H+ + Stearoyllipoteichoic acid (n=24), linked, N-acetyl-D-glucosamine + 24 UDP  (cytoplasm)
   Genes: HK31_RS12355 or HK31_RS15290

16. anteisopentadecanoyl-lipoteichoic acid synthesis (n=24), linked, N-acetylglucosamine substituted (TECA5SAI15), EC 2.7.8.-
   Anteisopentadecanoyllipoteichoic acid (n=24), linked, unsubstituted + 24 UDP-N-acetyl-alpha-D-glucosamine(2-) <-> Anteisopentadecanoyllipoteichoic acid (n=24), linked, N-acetyl-D-glucosamine + 24 H+ + 24 UDP  (cytoplasm)
   Genes: HK31_RS15290 or HK31_RS12355

17. anteisoheptadecanoyl-lipoteichoic acid synthesis (n=24), linked, N-acetylglucosamine substituted (TECA5SAI17), EC 2.7.8.-
   Anteisoheptadecanoyllipoteichoic acid (n=24), linked, unsubstituted + 24 UDP-N-acetyl-alpha-D-glucosamine(2-) <-> Anteisoheptadecanoyllipoteichoic acid (n=24), linked, N-acetyl-D-glucosamine + 24 H+ + 24 UDP  (cytoplasm)
   Genes: HK31_RS15290 or HK31_RS12355

18. isotetradecanoyl-lipoteichoic acid synthesis (n=24), linked, N-acetylglucosamine substituted (TECA5SI14), EC 2.7.8.-
   Isotetradecanoyllipoteichoic acid (n=24), linked, unsubstituted + 24 UDP-N-acetyl-alpha-D-glucosamine(2-) <-> 24 H+ + Isotetradecanoyllipoteichoic acid (n=24), linked, N-acetyl-D-glucosamine + 24 UDP  (cytoplasm)
   Genes: HK31_RS15290 or HK31_RS12355

19. isopentadecanoyl-lipoteichoic acid synthesis (n=24), linked, N-acetylglucosamine substituted (TECA5SI15), EC 2.7.8.-
   Isopentadecanoyllipoteichoic acid (n=24), linked, unsubstituted + 24 UDP-N-acetyl-alpha-D-glucosamine(2-) <-> 24 H+ + Isopentadecanoyllipoteichoic acid (n=24), linked, N-acetyl-D-glucosamine + 24 UDP  (cytoplasm)
   Genes: HK31_RS15290 or HK31_RS12355

20. isohexadecanoyl-lipoteichoic acid synthesis (n=24), linked, N-acetylglucosamine substituted (TECA5SI16), EC 2.7.8.-
   Isohexadecanoyllipoteichoic acid (n=24), linked, unsubstituted + 24 UDP-N-acetyl-alpha-D-glucosamine(2-) <-> 24 H+ + Isohexadecanoyllipoteichoic acid (n=24), linked, N-acetyl-D-glucosamine + 24 UDP  (cytoplasm)
   Genes: HK31_RS15290 or HK31_RS12355

21. isoheptadecanoyl-lipoteichoic acid synthesis (n=24), linked, N-acetylglucosamine substituted (TECA5SI17), EC 2.7.8.-
   Isoheptadecanoyllipoteichoic acid (n=24), linked, unsubstituted + 24 UDP-N-acetyl-alpha-D-glucosamine(2-) <-> 24 H+ + Isoheptadecanoyllipoteichoic acid (n=24), linked, N-acetyl-D-glucosamine + 24 UDP  (cytoplasm)
   Genes: HK31_RS12355 or HK31_RS15290

22. Teichoic acid D-alanine substituted export (TECAAE)
   Peptidoglycan polymer (n-1 subunits) + Prenol-45n teichoic acid-alanine substituted <-> glycerol teichoic acid (n=45), linked, D-ala substituted + Undecaprenyl phosphate  (cytoplasm)
   Genes: unknown gene and HK31_RS18715

23. UDP-N-acetylglucosamine:undecaprenylphosphate N-acetylglucosamine -1-phosphate transferase (ACGAMT), EC 2.7.8.33
   UDP-N-acetyl-alpha-D-glucosamine(2-) + Undecaprenyl phosphate -> UMP + Undecaprenyl diphospho N-acetyl-glucosamine  (cytoplasm)
   Genes: HK31_RS15290 or HK31_RS12355

24. phospho-N-acetylmuramoyl-pentapeptide-transferase (gamma-glutamate) (PAPPT2), EC 2.7.8.13
   UDP-N-acetylmuramoyl-L-alanyl-gamma-D-glutamyl-L-lysyl-D-alanyl-D-alanine + Undecaprenyl phosphate -> Undecaprenyl-diphospho-N-acetylmuramoyl-L-alanyl-gamma-D-glutamyl-L-lysyl-D-alanyl-D-alanine + UMP  (cytoplasm)
   Genes: WP_002888562.1 or HK31_RS22560

25. UDP-N-acetylglucosamine-N-acetylmuramyl-(pentapeptide)pyrophosphoryl-undecaprenol N-acetylglucosamine transferase (UAGPT2), EC 2.4.1.227
   Undecaprenyl-diphospho-N-acetylmuramoyl-L-alanyl-gamma-D-glutamyl-L-lysyl-D-alanyl-D-alanine + UDP-N-acetyl-alpha-D-glucosamine(2-) -> H+ + Undecaprenyl-diphospho-N-acetylmuramoyl-(N-acetylglucosamine)-L-alanyl-gamma-D-glutamyl-L-lysyl-D-alanyl-D-alanine + UDP  (cytoplasm)
   Genes: HK31_RS22575 or WP_002888566.1

26. glutamine synthetase (uaaGgla) (GLNSP2), EC 6.3.1.2
   ATP + Ammonium + Undecaprenyl-diphospho-N-acetylmuramoyl-(N-acetylglucosamine)-L-alanyl-gamma-D-glutamyl-L-lysyl-D-alanyl-D-alanine -> ADP + H+ + phosphate + Undecaprenyl-diphospho-N-acetylmuramoyl-(N-acetylglucosamine)-L-alanyl-D-isoglutaminyl-L-lysyl-D-alanyl-D-alanine  (cytoplasm)
   Genes: HK31_RS10070

27. phospho-N-acetylmuramoyl-pentapeptide-transferase (meso-2,6-diaminopimelate) (PAPPT3), EC 2.7.8.13
   Undecaprenyl phosphate + UDP-N-acetylmuramoyl-L-alanyl-D-glutamyl-meso-2,6-diaminopimeloyl-D-alanyl-D-alanine -> Undecaprenyl-diphospho-N-acetylmuramoyl-L-alanyl-D-glutamyl-meso-2,6-diaminopimeloyl-D-alanyl-D-alanine + UMP  (cytoplasm)
   Genes: HK31_RS22560 or WP_002888562.1

28. UDP-N-acetylglucosamine-N-acetylmuramyl-(pentapeptide)pyrophosphoryl-undecaprenol N-acetylglucosamine transferase (UAGPT3), EC 2.4.1.227
   UDP-N-acetyl-alpha-D-glucosamine(2-) + Undecaprenyl-diphospho-N-acetylmuramoyl-L-alanyl-D-glutamyl-meso-2,6-diaminopimeloyl-D-alanyl-D-alanine -> H+ + Undecaprenyl-diphospho-N-acetylmuramoyl-(N-acetylglucosamine)-L-ala-D-glu-meso-2,6-diaminopimeloyl-D-ala-D-ala + UDP  (cytoplasm)
   Genes: HK31_RS22575 or WP_002888566.1

29. glutamine synthetase (uaagmda) (GLNSP3), EC 6.3.1.2
   ATP + Ammonium + Undecaprenyl-diphospho-N-acetylmuramoyl-(N-acetylglucosamine)-L-ala-D-glu-meso-2,6-diaminopimeloyl-D-ala-D-ala -> ADP + H+ + phosphate + Undecaprenyl-diphospho-N-acetylmuramoyl-(N-acetylglucosamine)-L-alanyl-D-glutaminyl-meso-2,6-diaminopimeloyl-D-alanyl-D-alanine  (cytoplasm)
   Genes: HK31_RS10070

30. Peptidoglycan subunit synthesis (PEPGLY)
   Peptidoglycan polymer (n-1 subunits) + H+ + Undecaprenyl-diphospho-N-acetylmuramoyl-(N-acetylglucosamine)-L-ala-D-glu-meso-2,6-diaminopimeloyl-D-ala-D-ala -> Peptidoglycan polymer (n subunits) + CO2 + Undecaprenyl diphosphate  (cytoplasm)
   Genes: HK31_RS23070 or HK31_RS21255

31. undecaprenyl-diphosphatase (UDCPDP), EC 3.6.1.27
   H2O + Undecaprenyl diphosphate -> H+ + phosphate + Undecaprenyl phosphate  (cytoplasm)
   Genes: HK31_RS00625 or WP_004144532.1 or WP_004141974.1

32. Teichoic acid glucose substituted export (TECAGE)
   Peptidoglycan polymer (n-1 subunits) + Prenol-45n teichoic acid-glucose substituted <-> glycerol teichoic acid (n=45), linked, glucose substituted + Undecaprenyl phosphate  (cytoplasm)
   Genes: HK31_RS18715 and unknown gene

33. Teichoic acid unsubstituted export (TECAUE)
   Peptidoglycan polymer (n-1 subunits) + Prenol-45n teichoic acid <-> glycerol teichoic acid (n=45), linked, unsubstituted + Undecaprenyl phosphate  (cytoplasm)
   Genes: HK31_RS18715 and unknown gene

34. UDP-N-acetylenolpyruvoylglucosamine reductase (UAPGR), EC 1.1.1.158
   H+ + NADPH + UDP-N-acetyl-3-O-(1-carboxyvinyl)-D-glucosamine -> NADP+ + UDP-N-acetylmuramate  (cytoplasm)
   Genes: HK31_RS21590 or WP_002883510.1

35. UDP-N-acetylmuramoyl-L-alanine synthetase (UAMAS), EC 6.3.2.8
   L-alanine + ATP + UDP-N-acetylmuramate -> ADP + H+ + phosphate + UDP-N-acetylmuramoyl-L-alanine  (cytoplasm)
   Genes: HK31_RS22580 or WP_002903703.1 or WP_002895648.1

36. UDP-N-acetylmuramoyl-L-alanyl-D-glutamate synthetase (UAMAGS), EC 6.3.2.9
   ATP + D-Glutamate + UDP-N-acetylmuramoyl-L-alanine -> ADP + H+ + phosphate + UDP-N-acetylmuramoyl-L-alanyl-D-glutamate  (cytoplasm)
   Genes: HK31_RS22565

37. UDP-N-acetylmuramoyl-L-alanyl-D-glutamate:L-lysine ligase (AMAGLL)
   ATP + L-lysine + UDP-N-acetylmuramoyl-L-alanyl-D-glutamate <-> ADP + H+ + phosphate + UDP-N-acetylmuramoyl-L-alanyl-alpha-D-glutamyl-L-lysine  (cytoplasm)
   Genes: HK31_RS01950 or WP_002916490.1

38. UDP-N-acetylmuramoyl-L-alanyl-D-glutamyl-meso-2,6-diaminopimelate synthetase (UAAGDS), EC 6.3.2.13
   meso-2,6-Diaminoheptanedioate + ATP + UDP-N-acetylmuramoyl-L-alanyl-D-glutamate -> ADP + H+ + phosphate + UDP-N-acetylmuramoyl-L-alanyl-D-gamma-glutamyl-meso-2,6-diaminopimelate  (cytoplasm)
   Genes: HK31_RS22550

39. UDP-N-acetylmuramoyl-L-alanyl-D-glutamyl-meso-2,6-diaminopimeloyl-D-alanyl-D-alanine synthetase (UGMDDS), EC 6.3.2.15
   D-Alanyl-D-alanine + ATP + UDP-N-acetylmuramoyl-L-alanyl-D-gamma-glutamyl-meso-2,6-diaminopimelate -> ADP + H+ + phosphate + UDP-N-acetylmuramoyl-L-alanyl-D-glutamyl-meso-2,6-diaminopimeloyl-D-alanyl-D-alanine  (cytoplasm)

40. UDP-N-acetylmuramate:NADP+ oxidoreductase (UAPGRx)
   H+ + NADH + UDP-N-acetyl-3-O-(1-carboxyvinyl)-D-glucosamine -> NAD+ + UDP-N-acetylmuramate  (cytoplasm)
   Genes: WP_002883510.1

41. Undecaprenyl diphosphate synthase (UDCPDPS), EC 2.5.1.31
   Farnesyl diphosphate + 8 Isopentenyl diphosphate -> 8 Diphosphate + Undecaprenyl diphosphate  (cytoplasm)
   Genes: HK31_RS21370

42. URFGTT, EC 2.1.1.-
   2-Octaprenyl-6-methoxy-1,4-benzoquinone + S-Adenosyl-L-methionine -> 2-Octaprenyl-3-methyl-6-methoxy-1,4-benzoquinone + S-Adenosyl-L-homocysteine + H+  (cytoplasm)
   Genes: 1284810.3.2832_13.peg